Monobactam biosynthesis - Cobetia sp. cqz5-12
KEGG pathway cobc00261
Organism: Cobetia sp. cqz5-12 (Prokaryotes > Bacteria > other Gammaproteobacteria > Cobetia)
Derived from the reference map by orthology, which does not show that the pathway is active here.
Only part of this genome's gene assignments is listed here.
Class: Metabolism > Biosynthesis of other secondary metabolites

Monobactams are beta-lactam antibiotics containing a monocyclic beta-lactam nucleus, which is structurally different from penicillin and cephalosporin core structures with another fused ring. This diagram shows biosynthesis of nocardicin A, a naturally occurring monobactam, via the pentapeptide formed by condensation of L-4-hydroxyphenylglycine (L-pHPG), L-arginine and L-serine. Other naturally occurring monobactams are also shown but the biosynthetic pathway is not yet fully characterized. Sulfazecin and other 3-aminomonobactamic acid derivatives are derived from serine or threonine, and tabtoxinine-beta-lactam is a phytotoxin. Aztreonam, a synthetic monobactam originally isolated as SQ 26,180 from Chromobacterium violaceum, is the first clinically used monobactam.

Reactions:
- L-Aspartate => 4-Phospho-L-aspartate. ATP + L-Aspartate <=> ADP + 4-Phospho-L-aspartate (R00480, EC 2.7.2.4). Catalysed by aspartate kinase: F8A90_15400.
- Sulfate => Adenylyl sulfate. ATP + Sulfate <=> Diphosphate + Adenylyl sulfate (R00529, EC 2.7.7.4). Catalysed by bifunctional enzyme CysN/CysC: cysN (F8A90_10975); sulfate adenylyltransferase subunit 1: cysN (F8A90_05205); sulfate adenylyltransferase subunit 2: cysD (F8A90_05200), cysD (F8A90_10980).
- Pyruvate + L-Aspartate 4-semialdehyde => (2S,4S)-4-Hydroxy-2,3,4,5-tetrahydrodipicolinate. L-Aspartate 4-semialdehyde + Pyruvate <=> (2S,4S)-4-Hydroxy-2,3,4,5-tetrahydrodipicolinate + H2O (R10147, EC 4.3.3.7). Catalysed by 4-hydroxy-tetrahydrodipicolinate synthase: F8A90_14935.
- (2S,4S)-4-Hydroxy-2,3,4,5-tetrahydrodipicolinate => 2,3,4,5-Tetrahydrodipicolinate. 2,3,4,5-Tetrahydrodipicolinate + NAD+ + H2O <=> (2S,4S)-4-Hydroxy-2,3,4,5-tetrahydrodipicolinate + NADH + H+ (R04198, EC 1.17.1.8). Catalysed by 4-hydroxy-tetrahydrodipicolinate reductase: dapB (F8A90_00670).
- (2S,4S)-4-Hydroxy-2,3,4,5-tetrahydrodipicolinate => 2,3,4,5-Tetrahydrodipicolinate. 2,3,4,5-Tetrahydrodipicolinate + NADP+ + H2O <=> (2S,4S)-4-Hydroxy-2,3,4,5-tetrahydrodipicolinate + NADPH + H+ (R04199, EC 1.17.1.8). Catalysed by 4-hydroxy-tetrahydrodipicolinate reductase: dapB.

Other genes on the map:
- asd (F8A90_05055): (GenBank) aspartate-semialdehyde dehydrogenase [K00133; EC 1.2.1.11]
